Organism: Bos taurus
Category: Metabolite Pathway / Metabolic
Propagated by homology from SMP0018912

Summary
A triglyceride (TG, triacylglycerol, TAG, or triacylglyceride) is an ester derived from glycerol and three fatty acids. Triglycerides are the main constituents of body fat in humans and other animals, as well as vegetable fat. They are also present in the blood to enable the bidirectional transference of adipose fat and blood glucose from the liver, and are a major component of human skin oils. (Wikipedia) De novo biosynthesis of triglycerides is also known as the phosphatidic acid pathway, and it is mainly associated with the liver and adipose tissue. All membrane-localized enzymes are coloured dark green in the image. First, dihydroxyacetone phosphate (or glycerone phosphate) from glycolysis is used by the cytosolic enzyme glycerol-3-phosphate dehydrogenase [NAD(+)] to synthesize sn-glycerol 3-phosphate. Second, the mitochondrial outer membrane enzyme glycerol-3-phosphate acyltransferase esterifies an acyl-group to the sn-1 position of sn-glycerol 3-phosphate to form 1-acyl-sn-glycerol 3-phosphate (lysophosphatidic acid or LPA). The next three steps are localized to the endoplasmic reticulum membrane. The enzyme 1-acyl-sn-glycerol-3-phosphate acyltransferase converts LPA into phosphatidic acid (1,2-diacyl-sn-glycerol 3-phosphate) by esterifying an acyl-group to the sn-2 position of the glycerol backbone. Next, magnesium-dependent phosphatidate phosphatase catalyzes the conversion of phosphatidic acid into diacylglycerol. Last, the enzyme diacylglycerol O-acyltransferase synthesizes triacylglycerol from diacylglycerol and a fatty acyl-CoA.

Proteins
Glycerol-3-phosphate dehydrogenase [NAD(+)], cytoplasmic (GPD1, Q5EA88)

Metabolites
Coenzyme A; DG(20:0/16:0/0:0); Dihydroxyacetone phosphate; Eicosanoyl-CoA; Glycerol 3-phosphate; Hydrogen Ion; LysoPA(20:0/0:0); Myristoleoyl-CoA; NAD; NADH; PA(20:0/16:0); Phosphate; TG(20:0/16:0/14:1(9Z)); Water

Reactions among these elements
1. PA(20:0/16:0) + Water => DG(20:0/16:0/0:0) + Phosphate; catalysed by Phosphatidate phosphatase
2. DG(20:0/16:0/0:0) + Myristoleoyl-CoA => TG(20:0/16:0/14:1(9Z)) + Coenzyme A; catalysed by Diacylglycerol O-acyltransferase
3. Dihydroxyacetone phosphate + NADH => Glycerol 3-phosphate + NAD; catalysed by Glycerol-3-phosphate dehydrogenase [NAD(+)], cytoplasmic (GPD1)
4. Eicosanoyl-CoA + Glycerol 3-phosphate => Coenzyme A + LysoPA(20:0/0:0); catalysed by Glycerol-3-phosphate acyltransferase (GNPAT)

References
PMID 16305752, PMID 16276094, PMID 11860120, PMID 19393038, PMID 11827942, PMID 12077321

Pathway: De Novo Triacylglycerol Biosynthesis TG(20:0/16:0/14:1(9Z)) (SMP0152597)